1263027.0 (lanl/friendlyNets): Glycerophospholipid metabolism
Organism: Firmicutes bacterium CAG:534
5 reactions and 6 genes.
The model file names no subsystems; reactions are grouped by the subsystem or pathway that their identifiers have in BiGG, VMH, KEGG or MetaCyc, so a group may be only a fragment of its pathway.

reaction | equation | compartment | EC | gene rule | PMID
sn-Glycero-3-phosphocholine glycerophosphohydrolase | Glycerophosphocholine + H2O -> Choline + H+ + Glycerol-3-phosphate | cytosol | 3.1.4.2, 3.1.4.46 | CDD46305.1 or CDD47770.1 | -
sn-Glycerol-3-phosphate:NADP+ 2-oxidoreductase | NADP + Glycerol-3-phosphate <-> Glycerone-phosphate + NADPH + H+ | cytosol | 1.1.1.94 | CDD47360.1 | -
sn-Glycerol-3-phosphate:NAD+ 2-oxidoreductase | NAD + Glycerol-3-phosphate <-> NADH + H+ + Glycerone-phosphate | cytosol | 1.1.1.8, 1.1.1.94 | CDD47360.1 | -
CTP:sn-glycerol-3-phosphate cytidylyltransferase | CTP + Glycerol-3-phosphate -> CDPglycerol + PPi | cytosol | 2.7.7.39 | CDD46304.1 or CDD46307.1 or CDD48118.1 | -
sn-Glycero-3-phosphoethanolamine glycerophosphohydrolase | H2O + Glycerophosphoethanolamine -> Aminoethanol + H+ + Glycerol-3-phosphate | cytosol | 3.1.4.2, 3.1.4.46 | CDD46305.1 or CDD47770.1 | -